De Novo Triacylglycerol Biosynthesis TG(18:3(9Z,12Z,15Z)/20:4(8Z,11Z,14Z,17Z)/22:5(7Z,10Z,13Z,16Z,19Z)) (SMP0075952, PW076968)

Organism: Bos taurus
Category: Metabolic

Reactions and transport
1. NADH + Dihydroxyacetone phosphate + Hydrogen Ion => NAD + Glycerol 3-phosphate; enzyme: Glycerol-3-phosphate dehydrogenase [NAD(+)], cytoplasmic (GPD1)
2. alpha-Linolenoyl-CoA + Glycerol 3-phosphate => Coenzyme A + LPA(18:3(9Z,12Z,15Z)/0:0); enzyme: Dihydroxyacetone phosphate acyltransferase (GNPAT)
3. Transport: LPA(18:3(9Z,12Z,15Z)/0:0) [Mitochondrial Outer Membrane] => LPA(18:3(9Z,12Z,15Z)/0:0) [Endoplasmic Reticulum Membrane]
4. LPA(18:3(9Z,12Z,15Z)/0:0) + Eicosatetraenoyl-CoA => Coenzyme A + PA(18:3(9Z,12Z,15Z)/20:4(8Z,11Z,14Z,17Z)); enzyme: 1-acyl-sn-glycerol-3-phosphate acyltransferase alpha (AGPAT1)
5. Water + PA(18:3(9Z,12Z,15Z)/20:4(8Z,11Z,14Z,17Z)) => DG(18:3(9Z,12Z,15Z)/20:4(8Z,11Z,14Z,17Z)/0:0) + Phosphate; enzyme: Lipin 1 (LPIN1)
6. Clupanodonoyl-CoA + DG(18:3(9Z,12Z,15Z)/20:4(8Z,11Z,14Z,17Z)/0:0) => Coenzyme A + TG(18:3(9Z,12Z,15Z)/20:4(8Z,11Z,14Z,17Z)/22:5(7Z,10Z,13Z,16Z,19Z)); enzyme: Diacylglycerol O-acyltransferase 1 (DGAT1)

Linked pathways
Glycolysis via Dihydroxyacetone phosphate

Proteins
Glycerol-3-phosphate dehydrogenase [NAD(+)], cytoplasmic (GPD1, Q5EA88); Dihydroxyacetone phosphate acyltransferase (GNPAT, A4IF87); Lipin 1 (LPIN1, E1BPE8); Diacylglycerol O-acyltransferase 1 (DGAT1, Q8MK44); 1-acyl-sn-glycerol-3-phosphate acyltransferase alpha (AGPAT1, Q95JH2)

Metabolites
Clupanodonoyl-CoA; Coenzyme A; DG(18:3(9Z,12Z,15Z)/20:4(8Z,11Z,14Z,17Z)/0:0); Dihydroxyacetone phosphate; Eicosatetraenoyl-CoA; Glycerol 3-phosphate; Hydrogen Ion; LPA(18:3(9Z,12Z,15Z)/0:0); NAD; NADH; PA(18:3(9Z,12Z,15Z)/20:4(8Z,11Z,14Z,17Z)); Phosphate; TG(18:3(9Z,12Z,15Z)/20:4(8Z,11Z,14Z,17Z)/22:5(7Z,10Z,13Z,16Z,19Z)); Water; alpha-Linolenoyl-CoA

Description
A triglyceride (TG, triacylglycerol, TAG, or triacylglyceride) is an ester derived from glycerol and three fatty acids. Triglycerides are the main constituents of body fat in humans and other animals, as well as vegetable fat. They are also present in the blood to enable the bidirectional transference of adipose fat and blood glucose from the liver, and are a major component of human skin oils (Wikipedia). De novo biosynthesis of triglycerides is also known as the phosphatidic acid pathway, and it is mainly associated with the liver and adipose tissue. All membrane-localized enzymes are coloured dark green in the image. First, dihydroxyacetone phosphate (or glycerone phosphate) from glycolysis is used by the cytosolic enzyme glycerol-3-phosphate dehydrogenase [NAD(+)] to synthesize sn-glycerol 3-phosphate. Second, the mitochondrial outer membrane enzyme glycerol-3-phosphate acyltransferase esterifies an acyl-group to the sn-1 position of sn-glycerol 3-phosphate to form 1-acyl-sn-glycerol 3-phosphate (lysophosphatidic acid or LPA). The next three steps are localized to the endoplasmic reticulum membrane. The enzyme 1-acyl-sn-glycerol-3-phosphate acyltransferase converts LPA into phosphatidic acid (1,2-diacyl-sn-glycerol 3-phosphate) by esterifying an acyl-group to the sn-2 position of the glycerol backbone. Next, magnesium-dependent phosphatidate phosphatase catalyzes the conversion of phosphatidic acid into diacylglycerol. Last, the enzyme diacylglycerol O-acyltransferase synthesizes triacylglycerol from diacylglycerol and a fatty acyl-CoA.